One subsystem of 1807756.0 (lanl/friendlyNets), a genome-scale metabolic model of Bacteroidales bacterium H8: 3 reactions.
The model file names no subsystems; reactions are grouped by the subsystem or pathway that their identifiers have in BiGG, VMH, KEGG or MetaCyc, so a group may be only a fragment of its pathway.

reaction | equation | compartment | EC | gene rule | PMID
rxn43975_c0 | ATP + Mevalonic acid => (3R)-5-hydroxy-3-methyl-3-(phosphonatooxy)pentanoate + ADP + H+ | cytosol | 2.7.1.185 | - | -
(R)-mevalonate 3-phosphate 5-hosphotransferase | ATP + (3R)-5-hydroxy-3-methyl-3-(phosphonatooxy)pentanoate => (3R)-3-methyl-3,5-bis(phosphonatooxy)pentanoate + ADP + H+ | cytosol | 2.7.1.186 | - | -
rxn41263_c0 | H+ + (3R)-3-methyl-3,5-bis(phosphonatooxy)pentanoate => Isopentenyl phosphate + Phosphate + CO2 | cytosol | 4.1.1.110 | - | -

Subsystem: mevalonate pathway III (archaea)